filtered-Reactions.tbl (DriesClose/Validation-PaRMMoSaHN): D-galactose degradation I (Leloir pathway)
Organism: an organism or community that the file does not name
6 reactions and 3 genes.

reaction | equation | compartment | EC | gene rule | PMID
rxn00214_c0: UDPglucose 4-epimerase | UDP-glucose ⇌ UDP-galactose | cytosol | 5.1.3.2 | KDHFCO_11600 | -
rxn00701_c0: UDPglucose:alpha-D-galactose-1-phosphate uridylyltransferase | UDP-glucose + D-Galactose 1-phosphate ⇌ Glucose-1-phosphate + UDP-galactose | cytosol | 2.7.7.12 | KDHFCO_11605 | -
rxn00295_c0: UDP-N-acetyl-D-glucosamine 4-epimerase | UDP-N-acetylglucosamine ⇌ UDP-N-acetyl-D-galactosamine | cytosol | 5.1.3.2 | KDHFCO_11600 | -
rxn00808_c0: ATP:D-galactose 1-phosphotransferase | ATP + Galactose → H+ + ADP + D-Galactose 1-phosphate | cytosol | 2.7.1.6 | KDHFCO_11610 | -
rxn02138_c0: dTDPglucose 4-epimerase | dTDPglucose ⇌ dTDP-galactose | cytosol | 5.1.3.2 | KDHFCO_11600 | -
rxn15120_c0: ATP:D-galactose 1-phosphotransferase | ATP + beta D-Galactose → H+ + ADP + D-Galactose 1-phosphate | cytosol | 2.7.1.6 | KDHFCO_11610 | -